AGORA2 Lactobacillus paracasei CRF28: Nucleotide salvage pathway
Organism: Lactobacillus paracasei CRF28
4 reactions and 7 genes.
Reactions are grouped by the subsystem they have in other AGORA2 strains.

reaction | equation | compartment | EC | gene rule | PMID
Adenine Phosphoribosyltransferase | Adenine + 5-Phospho-alpha-D-ribose 1-diphosphate → AMP + Diphosphate | cytoplasm | 2.4.2.7, 2.4.2.8 | LCACRF28_RS07000 or WP_003565731.1 | -
Guanine Phosphoribosyltransferase | Guanine + 5-Phospho-alpha-D-ribose 1-diphosphate → GMP + Diphosphate | cytoplasm | 2.4.2.22, 2.4.2.7, 2.4.2.8 | LCACRF28_RS02170 | -
Hypoxanthine Phosphoribosyltransferase (Hypoxanthine) | Hypoxanthine + 5-Phospho-alpha-D-ribose 1-diphosphate → IMP + Diphosphate | cytoplasm | 2.4.2.8 | LCACRF28_RS02170 | -
uracil phosphoribosyltransferase | 5-Phospho-alpha-D-ribose 1-diphosphate + uracil → Diphosphate + UMP | cytoplasm | 2.4.2.9 | LCACRF28_RS07445 and (WP_003565966.1 or LCACRF28_RS07445 or WP_003564957.1 or LCACRF28_RS08815) | -